C5-Branched dibasic acid metabolism - Enterococcus faecium ATCC 8459 = NRRL B-2354
KEGG pathway efm00660
Organism: Enterococcus faecium ATCC 8459 = NRRL B-2354 (Prokaryotes > Bacteria > Bacilli > Enterococcus)
Derived from the reference map by orthology, which does not show that the pathway is active here.
Class: Metabolism > Carbohydrate metabolism

Reactions
- Pyruvate => (S)-2-Acetolactate. (S)-2-Acetolactate + CO2 <=> 2 Pyruvate (R00226, EC 2.2.1.6). Catalysed by acetolactate synthase I/II/III large subunit: M7W_1128.
- (S)-2-Acetolactate => (R)-Acetoin. (S)-2-Acetolactate <=> (R)-Acetoin + CO2 (R02948, EC 4.1.1.5). Catalysed by acetolactate decarboxylase: M7W_1129.
